One subsystem of Genome-scale metabolic model for hepatocytes, iHepatocytes2322 (SysBioChalmers/EnzymeConstrained_humanModels), a genome-scale metabolic model of Homo sapiens: 71 reactions and 15 genes.

- arachidonate_C20H32O2 [cytosol] ⇌ arachidonate_C20H32O2 [nucleus]. HMR 0984, no gene assigned.
- leukotriene E4_C23H37NO5S [cytosol] ⇌ leukotriene E4_C23H37NO5S [nucleus]. HMR_1089, no gene assigned.
- acetyl-CoA_C23H38N7O17P3S [cytosol] ⇌ acetyl-CoA_C23H38N7O17P3S [nucleus]. HMR_1090, no gene assigned.
- leukotriene A4_C20H30O3 [cytosol] ⇌ leukotriene A4_C20H30O3 [nucleus]. HMR_1094, no gene assigned.
- H+_H [cytosol] ⇌ H+_H [nucleus]. HMR 1095, no gene assigned.
- EPA_C20H30O2 [cytosol] ⇌ EPA_C20H30O2 [nucleus]. HMR_2564, no gene assigned.
- EPA_C20H30O2 + H+_H + NADPH_C21H30N7O17P3 + O2_O2 → (18R)-HEPE_C20H30O3 + H2O_H2O + NADP+_C21H29N7O17P3 in the cytosol. Prostaglandin-Endoperoxide Synthase (EC 1.14.99.1), encoded by (PTGS2) or (PTGS1).
- H2O_H2O [cytosol] ⇌ H2O_H2O [nucleus]. HMR_4893, no gene assigned.
- deamido-NAD_C21H27N6O15P2 [cytosol] ⇌ deamido-NAD_C21H27N6O15P2 [nucleus]. HMR_4274, no gene assigned.
- nicotinate ribonucleotide_C11H15NO9P [cytosol] ⇌ nicotinate ribonucleotide_C11H15NO9P [nucleus]. HMR_4275, no gene assigned.
- NH3_NH3 [cytosol] ⇌ NH3_NH3 [nucleus]. HMR_4277, no gene assigned.
- CMP-N-acetylneuraminate_C20H31N4O16P [cytosol] ⇌ CMP-N-acetylneuraminate_C20H31N4O16P [nucleus]. HMR_4535, encoded by SLC35A1.
- 4alpha-hydroxytetrahydrobiopterin_C9H15N5O4 [cytosol] ⇌ 4alpha-hydroxytetrahydrobiopterin_C9H15N5O4 [nucleus]. HMR_4538, no gene assigned.
- O2_O2 [cytosol] ⇌ O2_O2 [nucleus]. HMR_4904, no gene assigned.
- CoA_C21H36N7O16P3S [cytosol] ⇌ CoA_C21H36N7O16P3S [nucleus]. HMR_4916, no gene assigned.
- PPi_H4O7P2 [cytosol] ⇌ PPi_H4O7P2 [nucleus]. HMR_5422, no gene assigned.
- CTP_C9H16N3O14P3 [cytosol] ⇌ CTP_C9H16N3O14P3 [nucleus]. HMR_5423, no gene assigned.
- N-acetylneuraminate_C11H19NO9 [cytosol] ⇌ N-acetylneuraminate_C11H19NO9 [nucleus]. HMR_5424, no gene assigned.
- thioredoxin_C6H9NO2S2R2 [cytosol] ⇌ thioredoxin_C6H9NO2S2R2 [nucleus]. HMR 6617, no gene assigned.
- oxidized thioredoxin_C6H7NO2S2R2 [cytosol] ⇌ oxidized thioredoxin_C6H7NO2S2R2 [nucleus]. HMR 6619, no gene assigned.
- 5-pp-inspP5_C6H19O27P7 [cytosol] ⇌ 5-pp-inspP5_C6H19O27P7 [nucleus]. HMR_7653, no gene assigned.
- biocytin_C16H28N4O4S [cytosol] ⇌ biocytin_C16H28N4O4S [nucleus]. HMR_7664, no gene assigned.
- biotin_C10H16N2O3S [cytosol] ⇌ biotin_C10H16N2O3S [nucleus]. HMR_7665, no gene assigned.
- AMP_C10H14N5O7P [cytosol] ⇌ AMP_C10H14N5O7P [nucleus]. HMR_7712, no gene assigned.
- H2O2_H2O2 [cytosol] ⇌ H2O2_H2O2 [nucleus]. HMR_7763, no gene assigned.
- Pi_H3PO4 [cytosol] ⇌ Pi_H3PO4 [nucleus]. HMR_7764, no gene assigned.
- SAM_C15H22N6O5S [cytosol] ⇌ SAM_C15H22N6O5S [nucleus]. HMR_7765, no gene assigned.
- SAH_C14H20N6O5S [cytosol] ⇌ SAH_C14H20N6O5S [nucleus]. HMR_7767, no gene assigned.
- NAD+_C21H28N7O14P2 [cytosol] ⇌ NAD+_C21H28N7O14P2 [nucleus]. HMR_7773, no gene assigned.
- ATP_C10H16N5O13P3 [cytosol] ⇌ ATP_C10H16N5O13P3 [nucleus]. HMR_7786, no gene assigned.
- GTP_C10H16N5O14P3 [cytosol] ⇌ GTP_C10H16N5O14P3 [nucleus]. HMR_7792, no gene assigned.
- ITP_C10H15N4O14P3 [cytosol] ⇌ ITP_C10H15N4O14P3 [nucleus]. HMR_7795, no gene assigned.
- UTP_C9H15N2O15P3 [cytosol] ⇌ UTP_C9H15N2O15P3 [nucleus]. HMR_7796, encoded by (NUP50) or (NUP88) or (NUP107) or (NUP155) or (NUP43) or (NUP153) or (NUP214) or (NUP58) or (NUP35) or (NUP62).
- dITP_C10H15N4O13P3 [cytosol] ⇌ dITP_C10H15N4O13P3 [nucleus]. HMR_7855, no gene assigned.
- dTDP_C10H16N2O11P2 [cytosol] ⇌ dTDP_C10H16N2O11P2 [nucleus]. HMR_7856, no gene assigned.
- dTTP_C10H17N2O14P3 [cytosol] ⇌ dTTP_C10H17N2O14P3 [nucleus]. HMR_7857, no gene assigned.
- dUDP_C9H14N2O11P2 [cytosol] ⇌ dUDP_C9H14N2O11P2 [nucleus]. HMR_7858, no gene assigned.
- dUMP_C9H13N2O8P [cytosol] ⇌ dUMP_C9H13N2O8P [nucleus]. HMR_7859, no gene assigned.
- dCTP_C9H16N3O13P3 [cytosol] ⇌ dCTP_C9H16N3O13P3 [nucleus]. HMR_7860, no gene assigned.
- dATP_C10H16N5O12P3 [cytosol] ⇌ dATP_C10H16N5O12P3 [nucleus]. HMR_7861, no gene assigned.
- dGTP_C10H16N5O13P3 [cytosol] ⇌ dGTP_C10H16N5O13P3 [nucleus]. HMR_7862, no gene assigned.
- dIDP_C10H14N4O10P2 [cytosol] ⇌ dIDP_C10H14N4O10P2 [nucleus]. HMR_7877, no gene assigned.
- [protein]-L-lysine_C6H12N2O [cytosol] ⇌ [protein]-L-lysine_C6H12N2O [nucleus]. HMR_8024, no gene assigned.
- [protein]-N6,N6,N6-trimethyl-L-lysine_C10H20N3O2R2 [nucleus] → [protein]-N6,N6,N6-trimethyl-L-lysine_C10H20N3O2R2 [endoplasmic reticulum]. HMR_8028, no gene assigned.
- cGMP_C10H12N5O7P [cytosol] ⇌ cGMP_C10H12N5O7P [nucleus]. HMR_8082, no gene assigned.
- choline_C5H14NO [cytosol] ⇌ choline_C5H14NO [nucleus]. HMR_8361, no gene assigned.
- acetylcholine_C7H16NO2 [cytosol] ⇌ acetylcholine_C7H16NO2 [nucleus]. HMR_8363, no gene assigned.
- O2-_O2 [cytosol] ⇌ O2-_O2 [nucleus]. HMR_8412, no gene assigned.
- cytidine_C9H13N3O5 [cytosol] ⇌ cytidine_C9H13N3O5 [nucleus]. HMR_8447, no gene assigned.
- deoxycytidine_C9H13N3O4 [cytosol] ⇌ deoxycytidine_C9H13N3O4 [nucleus]. HMR 8476, encoded by (SLC29A1) or (SLC29A2).
- DNA_C10H17O8PR2(C5H8O5PR)n [cytosol] ⇌ DNA_C10H17O8PR2(C5H8O5PR)n [nucleus]. HMR_8639, no gene assigned.
- nicotinamide D-ribonucleotide_C11H15N2O8P [cytosol] ⇌ nicotinamide D-ribonucleotide_C11H15N2O8P [nucleus]. HMR_8789, no gene assigned.
- PI pool_C11H17O13PR2 [cytosol] ⇌ PI pool_C11H17O13PR2 [nucleus]. HMR_8828, no gene assigned.
- phosphatidylinositol-4,5-bisphosphate_C11H19O19P3R2 [cytosol] ⇌ phosphatidylinositol-4,5-bisphosphate_C11H19O19P3R2 [nucleus]. HMR_8837, no gene assigned.
- 1-phosphatidyl-1D-myo-inositol-4-phosphate_C11H18O16P2R2 [cytosol] ⇌ 1-phosphatidyl-1D-myo-inositol-4-phosphate_C11H18O16P2R2 [nucleus]. HMR_8838, no gene assigned.
- 1D-myo-inositol-1,3,4,5,6-pentakisphosphate_C6H17O21P5 [cytosol] ⇌ 1D-myo-inositol-1,3,4,5,6-pentakisphosphate_C6H17O21P5 [nucleus]. HMR_8839, no gene assigned.
- 1D-myo-inositol-1,3,4,6-tetrakisphosphate_C6H16O18P4 [cytosol] ⇌ 1D-myo-inositol-1,3,4,6-tetrakisphosphate_C6H16O18P4 [nucleus]. HMR_8840, no gene assigned.
- 1D-myo-inositol-1,4-bisphosphate_C6H14O12P2 [cytosol] ⇌ 1D-myo-inositol-1,4-bisphosphate_C6H14O12P2 [nucleus]. HMR_8841, no gene assigned.
- inositol-1-phosphate_C6H13O9P [cytosol] ⇌ inositol-1-phosphate_C6H13O9P [nucleus]. HMR_8842, no gene assigned.
- myo-inositol-hexakisphosphate_C6H18O24P6 [cytosol] ⇌ myo-inositol-hexakisphosphate_C6H18O24P6 [nucleus]. HMR_8843, no gene assigned.
- 1D-myo-inositol-bisdiphosphate-tetrakisphosphate_C6H20O30P8 [cytosol] ⇌ 1D-myo-inositol-bisdiphosphate-tetrakisphosphate_C6H20O30P8 [nucleus]. HMR_8844, no gene assigned.
- triphosphate_H5O10P3 [cytosol] ⇌ triphosphate_H5O10P3 [nucleus]. HMR_8845, no gene assigned.
- uridine_C9H12N2O6 [cytosol] ⇌ uridine_C9H12N2O6 [nucleus]. HMR_8862, no gene assigned.
- deoxyuridine_C9H12N2O5 [cytosol] ⇌ deoxyuridine_C9H12N2O5 [nucleus]. HMR_8868, no gene assigned.
- formate_CH2O2 [cytosol] ⇌ formate_CH2O2 [nucleus]. HMR_8871, no gene assigned.
- GMP_C10H14N5O8P [cytosol] ⇌ GMP_C10H14N5O8P [nucleus]. HMR_8894, no gene assigned.
- IDP_C10H14N4O11P2 [cytosol] ⇌ IDP_C10H14N4O11P2 [nucleus]. HMR_8909, no gene assigned.
- lysine_C6H14N2O2 [cytosol] ⇌ lysine_C6H14N2O2 [nucleus]. HMR_8918, no gene assigned.
- tetrahydrobiopterin_C9H15N5O3 [nucleus] ⇌ tetrahydrobiopterin_C9H15N5O3 [cytosol]. HMR_9673, no gene assigned.
- 1,2-diacylglycerol-LD-TAG pool_C5H6O5R2 [nucleus] → 1,2-diacylglycerol-LD-TAG pool_C5H6O5R2 [cytosol]. HMR 9674, no gene assigned.
- NADPH_C21H30N7O17P3 [cytosol] → NADPH_C21H30N7O17P3 [nucleus]. HMR_9017, no gene assigned.

Genes: PTGS2, PTGS1, SLC35A1, NUP50, NUP88, NUP107, NUP155, NUP43, NUP153, NUP214, NUP58, NUP35, NUP62, SLC29A1, SLC29A2

Subsystem: Transport, nuclear